Linoleic acid metabolism in Shewanella baltica (strain OS223)
Subsystem of Path2Models BMID000000141996, a genome-scale metabolic model of Shewanella baltica (strain OS223). It holds 1 reaction and 1 gene.
The model assigns no subsystems; reactions are grouped by the KEGG pathway of their KEGG reaction, so a group may be only a fragment of its pathway. Arrows are two-way because the pipeline did not curate directions.

reaction | equation | compartment | EC | gene rule | PMID
MNXR48787_i: Phosphatidylcholine 2-acylhydrolase | linoleate + 1-acylglycerophosphocholine <=> a 1,2-diacyl-sn-glycero-3-phosphocholine + H2O | intracellular | 3.1.1.4 | Sbal223_0952 | -